One subsystem of blankName (saracardoso/Metabolic_Models), a genome-scale metabolic model of Homo sapiens: 74 reactions and 66 genes.

1. MAR00453, EC 1.1.1.1, 1.1.1.2, 1.1.1.21, 1.1.1.72
   glyceraldehyde + H+ + NADPH => glycerol + NADP+  (cytosol)
   Genes: AKR1B1 or AKR1A1 or ADH6 or ADH1A or ADH7 or ADH1B or ADH5 or AKR1B10 or ADH4 or ADH1C
   Evidence: PMID 11716357, 6753936, 6815419, 8916913, 9693960 Closed in the default model.

2. MAR00456, EC 1.2.1.3
   glyceraldehyde + H2O + NAD+ => glycerate + 2 H+ + NADH  (cytosol)
   Genes: ALDH3A2 or ALDH2 or ALDH1B1 or ALDH9A1 or ALDH7A1
   Evidence: PMID 12705826, 170276, 6189823, 6285247, 8155713 Closed in the default model.

3. MAR00458, EC 1.1.1.1, 1.1.1.2, 1.1.1.21, 1.1.1.72
   glycerol + NADP+ => glyceraldehyde + H+ + NADPH  (mitochondria)
   Genes: AKR1B1 or AKR1A1 or ADH6 or ADH1A or ADH7 or ADH1B or ADH5 or AKR1B10 or ADH4 or ADH1C
   Evidence: PMID 11716357, 6753936, 6815419, 8916913, 9693960

4. MAR00459, EC 1.2.1.3
   glyceraldehyde + H2O + NAD+ => glycerate + 2 H+ + NADH  (mitochondria)
   Genes: ALDH3A2 or ALDH2 or ALDH1B1 or ALDH9A1 or ALDH7A1
   Evidence: PMID 12705826, 170276, 6189823, 6285247, 8155713

5. MAR00486, EC 2.3.1.15
   lauroyl-CoA + sn-glycerol-3-phosphate => 1-acylglycerol-3P-laur + CoA  (cytosol)
   Genes: GPAM or GPAT3 or GPAT4 or GPAT2
   Evidence: PMID 12573444, 17170135, 17389595

6. MAR00487, EC 2.3.1.15
   sn-glycerol-3-phosphate + tridecanoyl-CoA => 1-acylglycerol-3P-tridec + CoA  (cytosol)
   Genes: GPAM or GPAT3 or GPAT4 or GPAT2
   Evidence: PMID 12573444, 17170135, 17389595

7. MAR00488, EC 2.3.1.15
   myristoyl-CoA + sn-glycerol-3-phosphate => 1-acylglycerol-3P-myrist + CoA  (cytosol)
   Genes: GPAM or GPAT3 or GPAT4 or GPAT2
   Evidence: PMID 12573444, 17170135, 17389595

8. MAR00489, EC 2.3.1.15
   (9E)-tetradecenoyl-CoA + sn-glycerol-3-phosphate => 1-acylglycerol-3P-9-tetrade + CoA  (cytosol)
   Genes: GPAM or GPAT3 or GPAT4 or GPAT2
   Evidence: PMID 12573444, 17170135, 17389595

9. MAR00490, EC 2.3.1.15
   (7Z)-tetradecenoyl-CoA + sn-glycerol-3-phosphate => 1-acylglycerol-3P-7-tetrade + CoA  (cytosol)
   Genes: GPAM or GPAT3 or GPAT4 or GPAT2
   Evidence: PMID 12573444, 17170135, 17389595

10. MAR00491, EC 2.3.1.15
   5-tetradecenoyl-CoA + sn-glycerol-3-phosphate => 1-acylglycerol-3P-5-tetrade + CoA  (cytosol)
   Genes: GPAM or GPAT3 or GPAT4 or GPAT2
   Evidence: PMID 12573444, 17170135, 17389595

11. MAR00492, EC 2.3.1.15
   pentadecanoyl-CoA + sn-glycerol-3-phosphate => 1-acylglycerol-3P-pentade + CoA  (cytosol)
   Genes: GPAM or GPAT3 or GPAT4 or GPAT2
   Evidence: PMID 12573444, 17170135, 17389595

12. MAR00493, EC 2.3.1.15
   palmitoyl-CoA + sn-glycerol-3-phosphate => 1-acylglycerol-3P-palm + CoA  (cytosol)
   Genes: GPAM or GPAT3 or GPAT4 or GPAT2
   Evidence: PMID 12573444, 17170135, 17389595

13. MAR00494, EC 2.3.1.15
   palmitoleoyl-CoA + sn-glycerol-3-phosphate => 1-acylglycerol-3P-palmn + CoA  (cytosol)
   Genes: GPAM or GPAT3 or GPAT4 or GPAT2
   Evidence: PMID 12573444, 17170135, 17389595 Closed in the default model.

14. MAR00495, EC 2.3.1.15
   7-hexadecenoyl-CoA + sn-glycerol-3-phosphate => 1-acylglycerol-3P-7-hexade + CoA  (cytosol)
   Genes: GPAM or GPAT3 or GPAT4 or GPAT2
   Evidence: PMID 12573444, 17170135, 17389595

15. MAR00496, EC 2.3.1.15
   heptadecanoyl-CoA + sn-glycerol-3-phosphate => 1-acylglycerol-3P-heptade + CoA  (cytosol)
   Genes: GPAM or GPAT3 or GPAT4 or GPAT2
   Evidence: PMID 12573444, 17170135, 17389595

16. MAR00497, EC 2.3.1.15
   (10Z)-heptadecenoyl-CoA + sn-glycerol-3-phosphate => 1-acylglycerol-3P-10-heptade + CoA  (cytosol)
   Genes: GPAM or GPAT3 or GPAT4 or GPAT2
   Evidence: PMID 12573444, 17170135, 17389595

17. MAR00498, EC 2.3.1.15
   9-heptadecenoyl-CoA + sn-glycerol-3-phosphate => 1-acylglycerol-3P-9-heptade + CoA  (cytosol)
   Genes: GPAM or GPAT3 or GPAT4 or GPAT2
   Evidence: PMID 12573444, 17170135, 17389595

18. MAR00499, EC 2.3.1.15
   sn-glycerol-3-phosphate + stearoyl-CoA => 1-acylglycerol-3P-stea + CoA  (cytosol)
   Genes: GPAM or GPAT3 or GPAT4 or GPAT2
   Evidence: PMID 12573444, 17170135, 17389595

19. MAR00500, EC 2.3.1.15
   (13Z)-octadecenoyl-CoA + sn-glycerol-3-phosphate => 1-acylglycerol-3P-13-octade + CoA  (cytosol)
   Genes: GPAM or GPAT3 or GPAT4 or GPAT2
   Evidence: PMID 12573444, 17170135, 17389595

20. MAR00501, EC 2.3.1.15
   cis-vaccenoyl-CoA + sn-glycerol-3-phosphate => 1-acylglycerol-3P-cis-vac + CoA  (cytosol)
   Genes: GPAM or GPAT3 or GPAT4 or GPAT2
   Evidence: PMID 12573444, 17170135, 17389595

21. MAR00502, EC 2.3.1.15
   oleoyl-CoA + sn-glycerol-3-phosphate => 1-acylglycerol-3P-ol + CoA  (cytosol)
   Genes: GPAM or GPAT3 or GPAT4 or GPAT2
   Evidence: PMID 12573444, 17170135, 17389595

22. MAR00503, EC 2.3.1.15
   (9E)-octadecenoyl-CoA + sn-glycerol-3-phosphate => 1-acylglycerol-3P-9-octade + CoA  (cytosol)
   Genes: GPAM or GPAT3 or GPAT4 or GPAT2
   Evidence: PMID 12573444, 17170135, 17389595

23. MAR00504, EC 2.3.1.15
   (7Z)-octadecenoyl-CoA + sn-glycerol-3-phosphate => 1-acylglycerol-3P-7-octade + CoA  (cytosol)
   Genes: GPAM or GPAT3 or GPAT4 or GPAT2
   Evidence: PMID 12573444, 17170135, 17389595

24. MAR00505, EC 2.3.1.15
   (6Z,9Z)-octadecadienoyl-CoA + sn-glycerol-3-phosphate => 1-acylglycerol-3P-6,9-octa + CoA  (cytosol)
   Genes: GPAM or GPAT3 or GPAT4 or GPAT2
   Evidence: PMID 12573444, 17170135, 17389595

25. MAR00506, EC 2.3.1.15
   nonadecanoyl-CoA + sn-glycerol-3-phosphate => 1-acylglycerol-3P-nanode + CoA  (cytosol)
   Genes: GPAM or GPAT3 or GPAT4 or GPAT2

26. MAR00507, EC 2.3.1.15
   eicosanoyl-CoA + sn-glycerol-3-phosphate => 1-acylglycerol-3P-eico + CoA  (cytosol)
   Genes: GPAM or GPAT3 or GPAT4 or GPAT2
   Evidence: PMID 12573444, 17170135, 17389595

27. MAR00508, EC 2.3.1.15
   (13Z)-eicosenoyl-CoA + sn-glycerol-3-phosphate => 1-acylglycerol-3P-13-eicose + CoA  (cytosol)
   Genes: GPAM or GPAT3 or GPAT4 or GPAT2
   Evidence: PMID 12573444, 17170135, 17389595

28. MAR00509, EC 2.3.1.15
   (11Z)-eicosenoyl-CoA + sn-glycerol-3-phosphate => 1-acylglycerol-3P-11-eico + CoA  (cytosol)
   Genes: GPAM or GPAT3 or GPAT4 or GPAT2
   Evidence: PMID 12573444, 17170135, 17389595

29. MAR00510, EC 2.3.1.15
   9-eicosenoyl-CoA + sn-glycerol-3-phosphate => 1-acylglycerol-3P-9-eicose + CoA  (cytosol)
   Genes: GPAM or GPAT3 or GPAT4 or GPAT2
   Evidence: PMID 12573444, 17170135, 17389595

30. MAR00511, EC 2.3.1.15
   (8Z,11Z)-eicosadienoyl-CoA + sn-glycerol-3-phosphate => 1-acylglycerol-3P-8,11-eico + CoA  (cytosol)
   Genes: GPAM or GPAT3 or GPAT4 or GPAT2
   Evidence: PMID 12573444, 17170135, 17389595

31. MAR00512, EC 2.3.1.15
   (5Z,8Z,11Z)-eicosatrienoyl-CoA + sn-glycerol-3-phosphate => 1-acylglycerol-3P-5,8,11-eico + CoA  (cytosol)
   Genes: GPAM or GPAT3 or GPAT4 or GPAT2
   Evidence: PMID 12573444, 17170135, 17389595

32. MAR00513, EC 2.3.1.15
   heneicosanoyl-CoA + sn-glycerol-3-phosphate => 1-acylglycerol-3P-heneico + CoA  (cytosol)
   Genes: GPAM or GPAT3 or GPAT4 or GPAT2

33. MAR00514, EC 2.3.1.15
   docosanoyl-CoA + sn-glycerol-3-phosphate => 1-acylglycerol-3P-docosa + CoA  (cytosol)
   Genes: GPAM or GPAT3 or GPAT4 or GPAT2
   Evidence: PMID 12573444, 17170135, 17389595

34. MAR00515, EC 2.3.1.15
   (13Z)-docosenoyl-CoA + sn-glycerol-3-phosphate => 1-acylglycerol-3P-13-docose + CoA  (cytosol)
   Genes: GPAM or GPAT3 or GPAT4 or GPAT2
   Evidence: PMID 12573444, 17170135, 17389595

35. MAR00516, EC 2.3.1.15
   (11Z)-docosenoyl-CoA + sn-glycerol-3-phosphate => 1-acylglycerol-3P-11-docose + CoA  (cytosol)
   Genes: GPAM or GPAT3 or GPAT4 or GPAT2
   Evidence: PMID 12573444, 17170135, 17389595

36. MAR00517, EC 2.3.1.15
   sn-glycerol-3-phosphate + tricosanoyl-CoA => 1-acylglycerol-3P-trico + CoA  (cytosol)
   Genes: GPAM or GPAT3 or GPAT4 or GPAT2
   Evidence: PMID 12573444, 17170135, 17389595

37. MAR00518, EC 2.3.1.15
   sn-glycerol-3-phosphate + tetracosanoyl-CoA => 1-acylglycerol-3P-tetraco + CoA  (cytosol)
   Genes: GPAM or GPAT3 or GPAT4 or GPAT2
   Evidence: PMID 12573444, 17170135, 17389595

38. MAR00519, EC 2.3.1.15
   (15Z)-tetracosenoyl-CoA + sn-glycerol-3-phosphate => 1-acylglycerol-3P-15-tetra + CoA  (cytosol)
   Genes: GPAM or GPAT3 or GPAT4 or GPAT2
   Evidence: PMID 12573444, 17170135, 17389595

39. MAR00520, EC 2.3.1.15
   hexacosanoyl-CoA + sn-glycerol-3-phosphate => 1-acylglycerol-3P-hexacosa + CoA  (cytosol)
   Genes: GPAM or GPAT3 or GPAT4 or GPAT2
   Evidence: PMID 12573444, 17170135, 17389595

40. MAR00521, EC 2.3.1.15
   hexacosenoyl-CoA + sn-glycerol-3-phosphate => 1-acylglycerol-3P-hexecose + CoA  (cytosol)
   Genes: GPAM or GPAT3 or GPAT4 or GPAT2
   Evidence: PMID 12573444, 17170135, 17389595

41. MAR00522, EC 2.3.1.15
   linolenoyl-CoA + sn-glycerol-3-phosphate => 1-acylglycerol-3P-linolen + CoA  (cytosol)
   Genes: GPAM or GPAT3 or GPAT4 or GPAT2
   Evidence: PMID 12573444, 17170135, 17389595

42. MAR00523, EC 2.3.1.15
   (6Z,9Z,12Z,15Z)-octadecatetraenoyl-CoA + sn-glycerol-3-phosphate => 1-acylglycerol-3P-6,9,12,15-octa + CoA  (cytosol)
   Genes: GPAM or GPAT3 or GPAT4 or GPAT2
   Evidence: PMID 12573444, 17170135, 17389595

43. MAR00524, EC 2.3.1.15
   (8Z,11Z,14Z,17Z)-eicosatetraenoyl-CoA + sn-glycerol-3-phosphate => 1-acylglycerol-3P-8,11,14,17-eico + CoA  (cytosol)
   Genes: GPAM or GPAT3 or GPAT4 or GPAT2
   Evidence: PMID 12573444, 17170135, 17389595

44. MAR00525, EC 2.3.1.15
   (5Z,8Z,11Z,14Z,17Z)-eicosapentaenoyl-CoA + sn-glycerol-3-phosphate => 1-acylglycerol-3P-5,8,11,14,17-eico + CoA  (cytosol)
   Genes: GPAM or GPAT3 or GPAT4 or GPAT2
   Evidence: PMID 12573444, 17170135, 17389595

45. MAR00526, EC 2.3.1.15
   (7Z,10Z,13Z,16Z,19Z)-docosapentaenoyl-CoA + sn-glycerol-3-phosphate => 1-acylglycerol-3P-7,10,13,16,19-docosa + CoA  (cytosol)
   Genes: GPAM or GPAT3 or GPAT4 or GPAT2
   Evidence: PMID 12573444, 17170135, 17389595

46. MAR00527, EC 2.3.1.15
   (9Z,12Z,15Z,18Z,21Z)-tetracosapentaenoyl-CoA + sn-glycerol-3-phosphate => 1-acylglycerol-3P-9,12,15,18,21-tetra + CoA  (cytosol)
   Genes: GPAM or GPAT3 or GPAT4 or GPAT2
   Evidence: PMID 12573444, 17170135, 17389595

47. MAR00528, EC 2.3.1.15
   (6Z,9Z,12Z,15Z,18Z,21Z)-tetracosahexaenoyl-CoA + sn-glycerol-3-phosphate => 1-acylglycerol-3P-6,9,12,15,18,21-tetra + CoA  (cytosol)
   Genes: GPAM or GPAT3 or GPAT4 or GPAT2
   Evidence: PMID 12573444, 17170135, 17389595

48. MAR00529, EC 2.3.1.15
   (4Z,7Z,10Z,13Z,16Z,19Z)-docosahexaenoyl-CoA + sn-glycerol-3-phosphate => 1-acylglycerol-3P-4,7,10,13,16,19-doco + CoA  (cytosol)
   Genes: GPAM or GPAT3 or GPAT4 or GPAT2
   Evidence: PMID 12573444, 17170135, 17389595

49. MAR00530, EC 2.3.1.15
   (11Z,14Z,17Z)-eicosatrienoyl-CoA + sn-glycerol-3-phosphate => 1-acylglycerol-3P-11,14,17-eico + CoA  (cytosol)
   Genes: GPAM or GPAT3 or GPAT4 or GPAT2
   Evidence: PMID 12573444, 17170135, 17389595

50. MAR00531, EC 2.3.1.15
   13,16,19-docosatrienoyl-CoA + sn-glycerol-3-phosphate => 1-acylglycerol-3P-13,16,19-doco + CoA  (cytosol)
   Genes: GPAM or GPAT3 or GPAT4 or GPAT2
   Evidence: PMID 12573444, 17170135, 17389595

51. MAR00532, EC 2.3.1.15
   10,13,16,19-docosatetraenoyl-CoA + sn-glycerol-3-phosphate => 1-acylglycerol-3P-10,13,16,19-doco + CoA  (cytosol)
   Genes: GPAM or GPAT3 or GPAT4 or GPAT2
   Evidence: PMID 12573444, 17170135, 17389595

52. MAR00533, EC 2.3.1.15
   12,15,18,21-tetracosatetraenoyl-CoA + sn-glycerol-3-phosphate => 1-acylglycerol-3P-12,15,18,21-tetra + CoA  (cytosol)
   Genes: GPAM or GPAT3 or GPAT4 or GPAT2
   Evidence: PMID 12573444, 17170135, 17389595

53. MAR00534, EC 2.3.1.15
   linoleoyl-CoA + sn-glycerol-3-phosphate => 1-acylglycerol-3P-lin + CoA  (cytosol)
   Genes: GPAM or GPAT3 or GPAT4 or GPAT2
   Evidence: PMID 12573444, 17170135, 17389595

54. MAR00535, EC 2.3.1.15
   gamma-linolenoyl-CoA + sn-glycerol-3-phosphate => 1-acylglycerol-3P-gamma-lin + CoA  (cytosol)
   Genes: GPAM or GPAT3 or GPAT4 or GPAT2
   Evidence: PMID 12573444, 17170135, 17389595

55. MAR00536, EC 2.3.1.15
   dihomo-gamma-linolenoyl-CoA + sn-glycerol-3-phosphate => 1-acylglycerol-3P-dihomo-gamma + CoA  (cytosol)
   Genes: GPAM or GPAT3 or GPAT4 or GPAT2
   Evidence: PMID 12573444, 17170135, 17389595

56. MAR00537, EC 2.3.1.15
   arachidonyl-CoA + sn-glycerol-3-phosphate => 1-acylglycerol-3P-arach + CoA  (cytosol)
   Genes: GPAM or GPAT3 or GPAT4 or GPAT2
   Evidence: PMID 12573444, 17170135, 17389595

57. MAR00538, EC 2.3.1.15
   (7Z,10Z,13Z,16Z)-docosatetraenoyl-CoA + sn-glycerol-3-phosphate => 1-acylglycerol-3P-7,10,13,16-docosa + CoA  (cytosol)
   Genes: GPAM or GPAT3 or GPAT4 or GPAT2
   Evidence: PMID 12573444, 17170135, 17389595

58. MAR00539, EC 2.3.1.15
   (9Z,12Z,15Z,18Z)-tetracosatetraenoyl-CoA + sn-glycerol-3-phosphate => 1-acylglycerol-3P-9,12,15,18-tetraco + CoA  (cytosol)
   Genes: GPAM or GPAT3 or GPAT4 or GPAT2
   Evidence: PMID 12573444, 17170135, 17389595

59. MAR00540, EC 2.3.1.15
   (6Z,9Z,12Z,15Z,18Z)-tetracosapentaenoyl-CoA + sn-glycerol-3-phosphate => 1-acylglycerol-3P-6,9,12,15,18-tetraco + CoA  (cytosol)
   Genes: GPAM or GPAT3 or GPAT4 or GPAT2
   Evidence: PMID 12573444, 17170135, 17389595

60. MAR00541, EC 2.3.1.15
   (4Z,7Z,10Z,13Z,16Z)-docosapentaenoyl-CoA + sn-glycerol-3-phosphate => 1-acylglycerol-3P-4,7,10,13,16-docosa + CoA  (cytosol)
   Genes: GPAM or GPAT3 or GPAT4 or GPAT2
   Evidence: PMID 12573444, 17170135, 17389595

61. MAR00542, EC 2.3.1.15
   (11Z,14Z)-eicosadienoyl-CoA + sn-glycerol-3-phosphate => 1-acylglycerol-3P-11,14-eicosa + CoA  (cytosol)
   Genes: GPAM or GPAT3 or GPAT4 or GPAT2
   Evidence: PMID 12573444, 17170135, 17389595

62. MAR00543, EC 2.3.1.15
   (13Z,16Z)-docosadienoyl-CoA + sn-glycerol-3-phosphate => 1-acylglycerol-3P-13,16-docosa + CoA  (cytosol)
   Genes: GPAM or GPAT3 or GPAT4 or GPAT2
   Evidence: PMID 12573444, 17170135, 17389595

63. MAR00544, EC 2.3.1.15
   10,13,16-docosatrienoyl-CoA + sn-glycerol-3-phosphate => 1-acylglycerol-3P-10,13,16-docosa + CoA  (cytosol)
   Genes: GPAM or GPAT3 or GPAT4 or GPAT2
   Evidence: PMID 12573444, 17170135, 17389595

64. MAR00673, EC 2.7.1.94
   1-acylglycerol-LD-TG1 pool + ATP => ADP + H+ + 1-acylglycerol-3P pool  (cytosol)
   Genes: AGK

65. MAR00588, EC 2.3.1.51
   1-acylglycerol-3P pool + acyl-CoA pool => CoA + phosphatidate-LD-TAG pool  (cytosol)
   Genes: ABHD5 or AGPAT4 or MBOAT2 or AGPAT5 or AGPAT3 or AGPAT2 or MBOAT1 or LCLAT1 or AGPAT1
   Evidence: PMID 16620771 Closed in the default model.

66. MAR00596, EC 3.1.3.4
   H2O + phosphatidate-LD-TAG pool => 1,2-diacylglycerol-LD-TAG pool + Pi  (cytosol)
   Genes: PLPP1 or LPIN2 or PLPPR2 or PLPPR4 or PLPPR3 or LPIN3 or LPIN1 or PLPP2 or PLPP5 or PLPP3 or PLPP4
   Evidence: PMID 15258914, 8403799 Closed in the default model.

67. MAR00674, EC 2.7.1.94
   1-acylglycerol-LD-PC pool + ATP => ADP + H+ + 1-acylglycerol-3P pool  (cytosol)
   Genes: AGK

68. MAR00675, EC 2.7.1.94
   1-acylglycerol-LD-PE pool + ATP => ADP + H+ + 1-acylglycerol-3P pool  (cytosol)
   Genes: AGK

69. MAR00676, EC 2.7.1.94
   1-acylglycerol-LD-PS pool + ATP => ADP + H+ + 1-acylglycerol-3P pool  (cytosol)
   Genes: AGK

70. MAR00677, EC 2.7.1.94
   1-acylglycerol-LD-PI pool + ATP => ADP + H+ + 1-acylglycerol-3P pool  (cytosol)
   Genes: AGK

71. MAR00678, EC 2.7.1.94
   1-acylglycerol-LD-SM pool + ATP => ADP + H+ + 1-acylglycerol-3P pool  (cytosol)
   Genes: AGK

72. MAR04296, EC 4.2.3.2
   ethanolamine-phosphate + H2O => acetaldehyde + H+ + NH3 + Pi  (cytosol)
   Genes: ETNPPL
   Evidence: PMID 5498429 Closed in the default model.

73. MAR04390, EC 3.1.3.1
   DHAP + H2O <=> glycerone + Pi  (extracellular)
   Genes: ALPL or ALPP or ALPG or ALPI
   Evidence: PMID 1730777, 3042787

74. MAR05254, EC 3.1.1.4
   H2O + PC-LD pool => 2-lysolecithin pool + H+ + fatty acid pool  (lysosome)
   Genes: PLA2G10 or PLA2G3 or PLA2G4C or PLA2G4A or PLA2G2D or PLA2G12A or PLA2G5 or PLA2G12B or PLA2G2F or PLA2G4D or PLB1 or PLA2G4F or JMJD7-PLA2G4B or PLA2G1B or PLAAT3 or PLA2G6 or PLA2G2C or PLA2G4E or PLA2G2A or PLA2G2E or PLA2G4B
   Evidence: PMID 11275266, 14744027, 7356635 Closed in the default model.

Genes: AKR1B1, AKR1A1, ADH6, ADH1A, ADH7, ADH1B, ADH5, AKR1B10, ADH4, ADH1C, ALDH3A2, ALDH2, ALDH1B1, ALDH9A1, ALDH7A1, GPAM, GPAT3, GPAT4, GPAT2, ABHD5, AGPAT4, MBOAT2, AGPAT5, AGPAT3, AGPAT2, MBOAT1, LCLAT1, AGPAT1, PLPP1, LPIN2, PLPPR2, PLPPR4, PLPPR3, LPIN3, LPIN1, PLPP2, PLPP5, PLPP3, PLPP4, AGK, ETNPPL, ALPL, ALPP, ALPG, ALPI, PLA2G10, PLA2G3, PLA2G4C, PLA2G4A, PLA2G2D, PLA2G12A, PLA2G5, PLA2G12B, PLA2G2F, PLA2G4D, PLB1, PLA2G4F, JMJD7-PLA2G4B, PLA2G1B, PLAAT3, PLA2G6, PLA2G2C, PLA2G4E, PLA2G2A, PLA2G2E, PLA2G4B

Subsystem: Glycerolipid metabolism